One subsystem of complete metabolite info (LewisLabUCSD/celegans_reconciliation), a genome-scale metabolic model of an organism or community that the file does not name: 17 reactions and 10 genes.

- 7 isopentenyl diphosphate [cytosol] + geranyl-diphosphate [extracellular space] => 7 diphosphate [cytosol] + all-trans-nonaprenyl diphosphate [mitochondrion]. all-trans-nonaprenyl-diphosphate synthase [geranyl-diphosphate specific] (EC 2.5.1.-), encoded by coq-1. proteins: C24A11.9
- H+ [mitochondrion] + NADH [extracellular space] + 4-hydroxyphenylpyruvate [cytosol] => 4-hydroxyphenyllactate [cytosol] + NAD+ [cytosol]. Hydroxyphenylpyruvate reductase (EC 1.1.1.237), no gene assigned.
- H+ [cytosol] + NADH [cytosol] + 4-hydroxyphenylpyruvate [mitochondrion] => NAD+ [cytosol] + 4-hydroxyphenyllactate [mitochondrion]. Hydroxyphenylpyruvate reductase (EC 1.1.1.237), no gene assigned.
- 4-hydroxyphenyllactate [mitochondrion] => H2O [extracellular space] + 4-coumarate [mitochondrion]. 4 hydroxycinnamate formation (EC 4.2.1.-), no gene assigned.
- 4-coumarate [mitochondrion] + ATP [extracellular space] + CoA [extracellular space] => 4-coumaroyl-CoA [mitochondrion] + diphosphate [cytosol] + H+ [cytosol] + AMP [extracellular space]. 4-coumarate--CoA ligase (EC 6.2.1.12), encoded by (acs-7) or (acs-10). proteins: C01G6.7, AH10.1
- 4-coumaroyl-CoA [mitochondrion] + H2O [extracellular space] + CoA [extracellular space] + NAD+ [cytosol] => H+ [cytosol] + NADH [cytosol] + acetyl-CoA [mitochondrion] + 4-hydroxybenzoyl-CoA [cytosol]. RXN3O_1120_m, no gene assigned.
- H2O [extracellular space] + 4-hydroxybenzoyl-CoA [cytosol] => H+ [cytosol] + 4-hydroxybenzoate [mitochondrion] + CoA [extracellular space]. 4-hydroxybenzoyl-CoA thioesterase (EC 3.1.2.23), no gene assigned.
- 4-hydroxybenzoate [mitochondrion] + all-trans-nonaprenyl diphosphate [cytosol] => diphosphate [cytosol] + nonaprenyl-4-hydroxybenzoate [cytosol]. 4-hydroxybenzoate nonaprenyltransferase (EC 2.5.1.39), encoded by coq-2. PMID 14695939, 12709403. proteins: MONOMER909-2822
- 2 H+ [cytosol] + nonaprenyl-4-hydroxybenzoate [cytosol] + oxygen [cytosol] => H2O [extracellular space] + 3-nonaprenyl-4,5-dihydroxybenzoate [mitochondrion]. RXN_9278_m, no gene assigned.
- 3-nonaprenyl-4,5-dihydroxybenzoate [mitochondrion] + S-adenosyl-L-methionine [extracellular space] => H+ [cytosol] + 3-nonaprenyl-4-hydroxy-5-methoxybenzoate [cytosol] + S-adenosyl-L-homocysteine [cytosol]. nonaprenyldihydroxybenzoate methyltransferase (EC 2.1.1.114), encoded by coq-3. PMID 14695939, 12709403. proteins: MONOMER909-1796
- H+ [cytosol] + 3-nonaprenyl-4-hydroxy-5-methoxybenzoate [cytosol] => CO2 [extracellular space] + 2-nonaprenyl-6-methoxyphenol [nucleus]. RXN_9284_m, no gene assigned.
- 4 H+ [cytosol] + oxygen [cytosol] + 2-nonaprenyl-6-methoxyphenol [nucleus] => H2O [extracellular space] + 2-nonaprenyl-6-methoxy-1,4-benzoquinol [extracellular space]. RXN_9241_m (EC 1.14.3.-), encoded by coq-6. PMID 14695939. proteins: K07B1.2
- 2-nonaprenyl-6-methoxy-1,4-benzoquinol [extracellular space] + S-adenosyl-L-methionine [extracellular space] => H+ [cytosol] + 2-nonaprenyl-3-methyl-6-methoxy-1,4-benzoquinol [cytosol] + S-adenosyl-L-homocysteine [cytosol]. RXN_9242_m (EC 2.1.1.-), encoded by coq-5. PMID 14695939. proteins: ZK652.9
- H+ [cytosol] + 2-nonaprenyl-3-methyl-6-methoxy-1,4-benzoquinol [cytosol] + oxygen [cytosol] => H2O [extracellular space] + 3-demethylubiquinol-9 [mitochondrion]. RXN_9243_m, encoded by clk-1. PMID 14695939, 12709403. proteins: ZC395.2
- 3-demethylubiquinol-9 [mitochondrion] + S-adenosyl-L-methionine [extracellular space] => 4 H+ [cytosol] + S-adenosyl-L-homocysteine [cytosol] + ubiquinone-9 [cytosol]. RXN909_21_m (EC 2.1.1.114), no gene assigned.
- 3-demethylubiquinol-9 [mitochondrion] + S-adenosyl-L-methionine [extracellular space] => 2 H+ [cytosol] + ubiquinol-9 [cytosol] + S-adenosyl-L-homocysteine [cytosol]. 3-Demethylubiquinone-9 3-O-methyltransferase (EC 2.1.1.64), no gene assigned.
- 4-coumarate [cytosol] + ATP [cytosol] + CoA [nucleus] => 4-coumaroyl-CoA [cytosol] + diphosphate [cytosol] + H+ [mitochondrion] + AMP [nucleus]. 4-coumarate--CoA ligase (EC 6.2.1.12), encoded by (acs-6) or (acs-14). proteins: ZK1127.2, F11A3.1

Genes: coq-6, coq-2, coq-1, coq-5, coq-3, acs-7, acs-10, acs-6, acs-14, clk-1

Subsystem: ubiquinone-9 biosynthesis